Ecoli2011-iJO1366 (ankueken/network_reduction_by_balanced_complexes): Alanine and Aspartate Metabolism
Organism: an organism or community that the file does not name
12 reactions.
The model file names no subsystems; reactions are grouped by the subsystem or pathway that their identifiers have in BiGG, VMH, KEGG or MetaCyc, so a group may be only a fragment of its pathway.

1. L-asparaginase, EC 3.5.1.1, 3.5.1.38, 3.5.5.4
   asn-L + H2O => asp-L + Ammonium  (periplasm)

2. Alanine racemase, EC 5.1.1.1
   ala-L => ala-D  (cytosol)

3. D-Amino acid dehydrogenase, EC 1.4.99.1
   ala-D + Flavin adenine dinucleotide oxidized + H2O => Flavin adenine dinucleotide reduced + Ammonium + Pyruvate  (cytosol)

4. L-alanine transaminase, EC 2.6.1.2
   glu-L + Pyruvate => 2-Oxoglutarate + ala-L  (cytosol)

5. L-alanine transaminase, EC 2.6.1.2
   2-Oxoglutarate + ala-L => glu-L + Pyruvate  (cytosol)

6. Aspartate transaminase, EC 2.6.1.1
   glu-L + Oxaloacetate => 2-Oxoglutarate + asp-L  (cytosol)

7. Aspartate transaminase, EC 2.6.1.1
   2-Oxoglutarate + asp-L => glu-L + Oxaloacetate  (cytosol)

8. Asparagine synthase (glutamine-hydrolysing), EC 6.3.5.4
   asp-L + ATP C10H12N5O13P3 + gln-L + H2O => AMP C10H12N5O7P + asn-L + glu-L + H+ + Diphosphate  (cytosol)

9. L-asparaginase, EC 3.5.1.1, 3.5.1.38, 3.5.5.4
   asn-L + H2O => asp-L + Ammonium  (cytosol)

10. Asparagine synthetase, EC 6.3.1.1, 6.3.5.4
   asp-L + ATP C10H12N5O13P3 + Ammonium => AMP C10H12N5O7P + asn-L + H+ + Diphosphate  (cytosol)

11. L-aspartase, EC 4.3.1.1
   asp-L => Fumarate + Ammonium  (cytosol)

12. Alanine racemase, EC 5.1.1.1
   ala-D => ala-L  (cytosol)